One subsystem of Lactobacillus paracasei subsp. tolerans Lpl14 (Tjmoutinho/Lactobacillus), a genome-scale metabolic model of Lacticaseibacillus paracasei subsp. tolerans Lpl14: 23 reactions and 35 genes.
The model file names no subsystems; reactions are grouped by the subsystem or pathway that their identifiers have in BiGG, VMH, KEGG or MetaCyc, so a group may be only a fragment of its pathway.

- ATP + Oxaloacetate => ADP + CO2 + Phosphoenolpyruvate in the cytosol. ATP:oxaloacetate carboxy-lyase (transphosphorylating;phosphoenolpyruvate-forming) (EC 4.1.1.49), encoded by 1256229_._3_._peg_._2084.
- Oxaloacetate + ITP <=> CO2 + Phosphoenolpyruvate + IDP in the cytosol. ITP:oxaloacetate carboxy-lyase (adding ITP; phosphoenolpyruvate-forming) (EC 4.1.1.32), encoded by 1256229_._3_._peg_._2465.
- ATP + Pyruvate <=> ADP + Phosphoenolpyruvate + H+ in the cytosol. ATP:pyruvate 2-O-phosphotransferase (EC 2.7.1.40), encoded by 1256229_._3_._peg_._2078.
- 2-Phospho-D-glycerate <=> H2O + Phosphoenolpyruvate in the cytosol. 2-phospho-D-glycerate hydro-lyase (phosphoenolpyruvate-forming) (EC 4.2.1.11), encoded by 1256229_._3_._peg_._1315 or 1256229_._3_._peg_._925.
- H2O + Salicin-6P => beta-D-Glucose 6-phosphate + Saligenin in the cytosol. Salicin 6-phosphate glucohydrolase (EC 3.2.1.86), encoded by (1256229_._3_._peg_._1273 or 1256229_._3_._peg_._1834 or 1256229_._3_._peg_._1835 or 1256229_._3_._peg_._2274 or 1256229_._3_._peg_._956) or (1256229_._3_._peg_._1273 or 1256229_._3_._peg_._1834 or 1256229_._3_._peg_._1835 or 1256229_._3_._peg_._2274 or 1256229_._3_._peg_._956).
- beta-D-Glucose 6-phosphate <=> D-fructose-6-phosphate in the cytosol. beta-D-Glucose 6-phosphate ketol-isomerase (EC 5.3.1.9), encoded by 1256229_._3_._peg_._1861.
- ATP + beta-D-Glucose <=> ADP + H+ + beta-D-Glucose 6-phosphate in the cytosol. ATP:beta-D-glucose 6-phosphotransferase (EC 2.7.1.1, 2.7.1.2), encoded by 1256229_._3_._peg_._783.
- D-glucose-6-phosphate <=> beta-D-Glucose 6-phosphate in the cytosol. alpha-D-Glucose 6-phosphate ketol-isomerase (EC 5.1.3.15, 5.3.1.9), encoded by 1256229_._3_._peg_._1861.
- NAD + Phosphate + Glyceraldehyde3-phosphate <=> NADH + H+ + 1,3-Bisphospho-D-glycerate in the cytosol. D-Glyceraldehyde-3-phosphate:NAD+ oxidoreductase(phosphorylating) (EC 1.2.1.12, 1.2.1.59), encoded by 1256229_._3_._peg_._2916 or 1256229_._3_._peg_._928.
- ATP + 3-Phosphoglycerate <=> ADP + 1,3-Bisphospho-D-glycerate in the cytosol. ATP:3-phospho-D-glycerate 1-phosphotransferase (EC 2.7.2.3), encoded by 1256229_._3_._peg_._927.
- H+ + 1,3-Bisphospho-D-glycerate <=> DPG in the cytosol. 3-phospho-D-glycerate 1,2-phosphomutase (EC 5.4.2.1, 5.4.2.4), encoded by 1256229_._3_._peg_._2726.
- Oxaloacetate + GTP => CO2 + GDP + Phosphoenolpyruvate in the cytosol. GTP:oxaloacetate carboxy-lyase (adding GTP;phosphoenolpyruvate-forming) (EC 4.1.1.32), encoded by 1256229_._3_._peg_._2465.
- NAD + L-Lactate <=> NADH + Pyruvate + H+ in the cytosol. (S)-Lactate:NAD+ oxidoreductase (EC 1.1.1.27), encoded by (1256229_._3_._peg_._1605 or 1256229_._3_._peg_._2678 or 1256229_._3_._peg_._271 or 1256229_._3_._peg_._327) or (1256229_._3_._peg_._1605 or 1256229_._3_._peg_._2678 or 1256229_._3_._peg_._271 or 1256229_._3_._peg_._327).
- Pyruvate + TPP + H+ => CO2 + 2-Hydroxyethyl-ThPP in the cytosol. pyruvate:thiamin diphosphate acetaldehydetransferase (decarboxylating) (EC 1.2.4.1, 2.2.1.6, 4.1.1.1), encoded by 1256229_._3_._peg_._2556 or (1256229_._3_._peg_._2581 and 1256229_._3_._peg_._2582).
- Lipoamide + 2-Hydroxyethyl-ThPP <=> TPP + S-Acetyldihydrolipoamide in the cytosol. 2-(alpha-Hydroxyethyl)thiamine diphosphate:lipoamide (EC 1.2.4.1), encoded by 1256229_._3_._peg_._2581 and 1256229_._3_._peg_._2582.
- Acetyl-CoA + Dihydrolipoamide <=> CoA + S-Acetyldihydrolipoamide in the cytosol. acetyl-CoA:enzyme N6-(dihydrolipoyl)lysine S-acetyltransferase (EC 2.3.1.12), encoded by 1256229_._3_._peg_._2676.
- Glyceraldehyde3-phosphate <=> Glycerone-phosphate in the cytosol. D-glyceraldehyde-3-phosphate aldose-ketose-isomerase (EC 5.3.1.1), encoded by 1256229_._3_._peg_._926.
- 2 H+ + 2 Glucose-1-phosphate <=> D-Glucose + alpha-D-glucose-1,6-biphosphate in the cytosol. D-Glucose-1-phosphate:D-glucose-1-phosphate 6-phosphotransferase (EC 2.7.1.41), encoded by 1256229_._3_._peg_._2122 or 1256229_._3_._peg_._2124 or 1256229_._3_._peg_._2125.
- D-Glucose <=> beta-D-Glucose in the cytosol. D-glucose 1-epimerase (EC 5.1.3.3), encoded by 1256229_._3_._peg_._1248 or 1256229_._3_._peg_._944.
- H2O + Arbutin-6P => Quinol + beta-D-Glucose 6-phosphate in the cytosol. Arbutin 6-phosphate glucohydrolase (EC 3.2.1.86), encoded by (1256229_._3_._peg_._1273 or 1256229_._3_._peg_._1834 or 1256229_._3_._peg_._1835 or 1256229_._3_._peg_._2274 or 1256229_._3_._peg_._956) or (1256229_._3_._peg_._1273 or 1256229_._3_._peg_._1834 or 1256229_._3_._peg_._1835 or 1256229_._3_._peg_._2274 or 1256229_._3_._peg_._956).
- 2-Phospho-D-glycerate <=> 3-Phosphoglycerate in the cytosol. 2-Phospho-D-glycerate 2,3-phosphomutase (EC 5.4.2.1, 5.4.2.11, 5.4.2.12), encoded by 1256229_._3_._peg_._2153 or 1256229_._3_._peg_._840.
- NAD + Ethanol <=> NADH + H+ + Acetaldehyde in the cytosol. Ethanol:NAD+ oxidoreductase (EC 1.1.1.1, 1.1.1.71), encoded by (1256229_._3_._peg_._402 or 1256229_._3_._peg_._687) or (1256229_._3_._peg_._402 or 1256229_._3_._peg_._687).
- Glucose-1-phosphate <=> D-glucose-6-phosphate in the cytosol. alpha-D-Glucose 1-phosphate 1,6-phosphomutase (EC 5.4.2.2, 5.4.2.5), encoded by 1256229_._3_._peg_._913.

Subsystem: Glycolysis / Gluconeogenesis